One subsystem of Lactobacillus versmoldensis DSM 14857 = KCTC 3814 (Tjmoutinho/Lactobacillus), a genome-scale metabolic model of Companilactobacillus versmoldensis DSM 14857 = KCTC 3814: 113 reactions and 82 genes.
The model file names no subsystems; reactions are grouped by the subsystem or pathway that their identifiers have in BiGG, VMH, KEGG or MetaCyc, so a group may be only a fragment of its pathway.

reaction | equation | compartment | EC | gene rule | PMID
hydrogenase (ubiquinone-8: 2 protons) | 2 H+ [cytosol] + H2 [cytosol] + Ubiquinone-8 [cytosol] => 2 H+ [extracellular] + Ubiquinol-8 [cytosol] | several | 1.18.99.1 | 1423815_._3_._peg_._2078 or 1423815_._3_._peg_._2285 | -
L-methionine R-oxide transport via ABC system | H2O [cytosol] + ATP [cytosol] + L-methionine R-oxide [extracellular] => ADP [cytosol] + Phosphate [cytosol] + H+ [cytosol] + L-methionine R-oxide [cytosol] | several | - | (1423815_._3_._peg_._1060 or 1423815_._3_._peg_._1064 or 1423815_._3_._peg_._1065 or 1423815_._3_._peg_._1644 or 1423815_._3_._peg_._729) and 1423815_._3_._peg_._1061 | -
Lead (Pb+2) ABC transporter | H2O [cytosol] + ATP [cytosol] + Pb [cytosol] => ADP [cytosol] + Phosphate [cytosol] + H+ [cytosol] + Pb [extracellular] | several | - | 1423815_._3_._peg_._2058 or 1423815_._3_._peg_._2122 or 1423815_._3_._peg_._391 or 1423815_._3_._peg_._411 or 1423815_._3_._peg_._744 | -
glycine transport in/out via proton symport | Glycine [extracellular] + H+ [extracellular] <=> Glycine [cytosol] + H+ [cytosol] | several | 2.A.3.1.- | 1423815_._3_._peg_._1655 | -
oligopeptide-transporting ATPase | H2O [cytosol] + ATP [cytosol] + L-alanylglycine [extracellular] => ADP [cytosol] + Phosphate [cytosol] + H+ [cytosol] + L-alanylglycine [cytosol] | several | 3.6.3.23, 3.A.1.5.- | 1423815_._3_._peg_._1297 or 1423815_._3_._peg_._1299 or 1423815_._3_._peg_._1298 or 1423815_._3_._peg_._1301 | -
Dipeptide transport via ABC system (ala-thr) | H2O [cytosol] + ATP [cytosol] + ala-L-Thr-L [extracellular] => ADP [cytosol] + Phosphate [cytosol] + H+ [cytosol] + ala-L-Thr-L [cytosol] | several | 3.A.1.5.- | 1423815_._3_._peg_._1297 or 1423815_._3_._peg_._1299 or 1423815_._3_._peg_._1298 or 1423815_._3_._peg_._1301 | -
Dipeptide transport via ABC system (ala-glu) | H2O [cytosol] + ATP [cytosol] + ala-L-glu-L [extracellular] => ADP [cytosol] + Phosphate [cytosol] + H+ [cytosol] + ala-L-glu-L [cytosol] | several | 3.A.1.5.- | 1423815_._3_._peg_._1297 or 1423815_._3_._peg_._1299 or 1423815_._3_._peg_._1298 or 1423815_._3_._peg_._1301 | -
salicin transport via PEP:Pyr PTS | Phosphoenolpyruvate [cytosol] + Salicin [extracellular] <=> Pyruvate [cytosol] + Salicin-6P [cytosol] | several | - | 1423815_._3_._peg_._478 | -
D-glucosamine transport via PEP:Pyr PTS | Phosphoenolpyruvate [cytosol] + GLUM [extracellular] <=> Pyruvate [cytosol] + D-Glucosamine phosphate [cytosol] | several | - | 1423815_._3_._peg_._478 | -
D-fructose transport via PEP:Pyr PTS | Phosphoenolpyruvate [cytosol] + D-Fructose [extracellular] <=> Pyruvate [cytosol] + D-fructose-1-phosphate [cytosol] | several | - | 1423815_._3_._peg_._1387 and 1423815_._3_._peg_._1387 and 1423815_._3_._peg_._1387 and 1423815_._3_._peg_._478 | -
mannitol transport via PEP:Pyr PTS | Phosphoenolpyruvate [cytosol] + D-Mannitol [extracellular] <=> Pyruvate [cytosol] + D-mannitol-1-phosphate [cytosol] | several | - | 1423815_._3_._peg_._478 | -
maltose transport via PEP:Pyr PTS | Phosphoenolpyruvate [cytosol] + Maltose [extracellular] <=> Pyruvate [cytosol] + maltose-6-phosphate [cytosol] | several | - | 1423815_._3_._peg_._478 | -
sucrose transport via PEP:Pyr PTS | Phosphoenolpyruvate [cytosol] + Sucrose [extracellular] <=> Pyruvate [cytosol] + 6-Phosphosucrose [cytosol] | several | - | 1423815_._3_._peg_._478 | -
Galactitol transport via PEP:Pyr PTS | Phosphoenolpyruvate [cytosol] + Dulcose [extracellular] <=> Pyruvate [cytosol] + Galactitol 1-phosphate [cytosol] | several | - | 1423815_._3_._peg_._478 | -
N-Acetyl-D-glucosamine transport via PEP:Pyr PTS | Phosphoenolpyruvate [cytosol] + N-Acetyl-D-glucosamine [extracellular] <=> Pyruvate [cytosol] + N-Acetyl-D-glucosamine 6-phosphate [cytosol] | several | - | 1423815_._3_._peg_._478 | -
arbutin transport via PEP:Pyr PTS | Phosphoenolpyruvate [cytosol] + Ursin [extracellular] <=> Pyruvate [cytosol] + Arbutin-6P [cytosol] | several | - | 1423815_._3_._peg_._478 | -
D-sorbitol transport via PEP:Pyr PTS | Phosphoenolpyruvate [cytosol] + Sorbitol [extracellular] <=> Pyruvate [cytosol] + Sorbitol 6-phosphate [cytosol] | several | - | 1423815_._3_._peg_._478 | -
D-mannose transport via PEP:Pyr PTS | Phosphoenolpyruvate [cytosol] + D-Mannose [extracellular] <=> Pyruvate [cytosol] + D-mannose-6-phosphate [cytosol] | several | - | 1423815_._3_._peg_._1069 or (1423815_._3_._peg_._1067 and 1423815_._3_._peg_._1067 and 1423815_._3_._peg_._1068 and 1423815_._3_._peg_._478) | -
D-glucose transport via PEP:Pyr PTS | D-Glucose [extracellular] + Phosphoenolpyruvate [cytosol] <=> Pyruvate [cytosol] + D-glucose-6-phosphate [cytosol] | several | - | 1423815_._3_._peg_._478 | -
trehalose transport via PEP:Pyr PTS | Phosphoenolpyruvate [cytosol] + TRHL [extracellular] <=> Pyruvate [cytosol] + Trehalose 6-phosphate [cytosol] | several | - | 1423815_._3_._peg_._478 and 1423815_._3_._peg_._966 and 1423815_._3_._peg_._966 | -
cellobiose transport via PEP:Pyr PTS | Phosphoenolpyruvate [cytosol] + CELB [extracellular] <=> Pyruvate [cytosol] + cellobiose 6-phoshate [cytosol] | several | - | 1423815_._3_._peg_._262 or 1423815_._3_._peg_._263 | -
Cadmium-translocating P-type ATPase | H2O [cytosol] + ATP [cytosol] + Cd2+ [cytosol] => ADP [cytosol] + Phosphate [cytosol] + H+ [cytosol] + Cd2+ [extracellular] | several | 3.6.3.3, 3.6.3.46, 3.A.3.-.- | 1423815_._3_._peg_._2058 or 1423815_._3_._peg_._2122 or 1423815_._3_._peg_._391 or 1423815_._3_._peg_._411 or 1423815_._3_._peg_._744 | -
ATP phosphohydrolase (glycerol-3-phosphate-importing) | H2O [cytosol] + ATP [cytosol] + Glycerol-3-phosphate [extracellular] => ADP [cytosol] + Phosphate [cytosol] + H+ [cytosol] + Glycerol-3-phosphate [cytosol] | several | 3.6.3.20, 7.6.2.j | 1423815_._3_._peg_._2009 or 1423815_._3_._peg_._2011 or 1423815_._3_._peg_._2010 | -
glycerol-3-phosphate transport in via proton symport | H+ [extracellular] + Glycerol-3-phosphate [extracellular] <=> H+ [cytosol] + Glycerol-3-phosphate [cytosol] | several | - | 1423815_._3_._peg_._2262 | -
H2Ot5 | H2O [cytosol] => H2O [extracellular] | several | - | - | -
Na+/glutamate symport | L-Glutamate [extracellular] + Na+ [extracellular] <=> L-Glutamate [cytosol] + Na+ [cytosol] | several | - | 1423815_._3_._peg_._2020 | -
L-arabinose transport via proton symport | H+ [extracellular] + L-Arabinose [extracellular] <=> H+ [cytosol] + L-Arabinose [cytosol] | several | - | 1423815_._3_._peg_._933 | -
oligopeptide-transporting ATPase | H2O [cytosol] + ATP [cytosol] + Cys-Gly [extracellular] => ADP [cytosol] + Phosphate [cytosol] + H+ [cytosol] + Cys-Gly [cytosol] | several | 3.6.3.23, 3.A.1.5.- | 1423815_._3_._peg_._1297 or 1423815_._3_._peg_._1299 or 1423815_._3_._peg_._1298 or 1423815_._3_._peg_._1301 | -
D-gluconate transport via proton symport, reversible | H+ [extracellular] + GLCN [extracellular] <=> H+ [cytosol] + GLCN [cytosol] | several | - | 1423815_._3_._peg_._1250 | -
Ammonia transport via diffusion | NH3 [extracellular] <=> NH3 [cytosol] | several | - | 1423815_._3_._peg_._1151 or 1423815_._3_._peg_._2104 | -
arginine/ornithine antiporter | L-Arginine [extracellular] + Ornithine [cytosol] <=> L-Arginine [cytosol] + Ornithine [extracellular] | several | - | 1423815_._3_._peg_._1412 | -
hexanesulfonate transport via ABC system | H2O [cytosol] + ATP [cytosol] + hexanesulfonate [extracellular] => ADP [cytosol] + Phosphate [cytosol] + H+ [cytosol] + hexanesulfonate [cytosol] | several | - | 1423815_._3_._peg_._1214 | -
oligopeptide-transporting ATPase | H2O [cytosol] + ATP [cytosol] + Gly-Met [extracellular] => ADP [cytosol] + Phosphate [cytosol] + H+ [cytosol] + Gly-Met [cytosol] | several | 3.6.3.23, 3.A.1.5.- | 1423815_._3_._peg_._1297 or 1423815_._3_._peg_._1299 or 1423815_._3_._peg_._1298 or 1423815_._3_._peg_._1301 | -
phosphate-transporting ATPase | H2O [cytosol] + ATP [cytosol] + Phosphate [extracellular] <=> ADP [cytosol] + 2 Phosphate [cytosol] + H+ [cytosol] | several | 3.6.3.27, 3.A.1.7.-, 7.3.2.1 | (1423815_._3_._peg_._1761 or 1423815_._3_._peg_._1762 or 1423815_._3_._peg_._2333) and (1423815_._3_._peg_._1763 or 1423815_._3_._peg_._2332) and (1423815_._3_._peg_._1764 or 1423815_._3_._peg_._2331) and (1423815_._3_._peg_._1765 or 1423815_._3_._peg_._2330) | -
nonpolar-amino-acid-transporting ATPase | H2O [cytosol] + ATP [cytosol] + L-Methionine [extracellular] => ADP [cytosol] + Phosphate [cytosol] + L-Methionine [cytosol] + H+ [cytosol] | several | 3.6.3.22 | (1423815_._3_._peg_._1060 or 1423815_._3_._peg_._1064 or 1423815_._3_._peg_._1065 or 1423815_._3_._peg_._1644 or 1423815_._3_._peg_._729) and 1423815_._3_._peg_._1061 | -
cytochrome oxidase bo3 (ubiquinol-8: 2.5 protons) | 0.5 O2 [cytosol] + 2.5 H+ [cytosol] + Ubiquinol-8 [cytosol] => H2O [cytosol] + 2.5 H+ [extracellular] + Ubiquinone-8 [cytosol] | several | - | (1423815_._3_._peg_._2078 or 1423815_._3_._peg_._2285) and 1423815_._3_._peg_._2079 | -
Choline ABC transport | H2O [cytosol] + ATP [cytosol] + Choline sulfate [extracellular] => ADP [cytosol] + Phosphate [cytosol] + H+ [cytosol] + Choline sulfate [cytosol] | several | - | 1423815_._3_._peg_._2003 | -
zinc transport via ABC system | H2O [cytosol] + ATP [cytosol] + Zn2+ [extracellular] => ADP [cytosol] + Phosphate [cytosol] + Zn2+ [cytosol] + H+ [cytosol] | several | 3.A.1.15.-, 7.2.2.s | 1423815_._3_._peg_._1630 | -
choline transport via ABC system | H2O [cytosol] + ATP [cytosol] + Choline [extracellular] => ADP [cytosol] + Phosphate [cytosol] + H+ [cytosol] + Choline [cytosol] | several | - | 1423815_._3_._peg_._2003 | -
oligopeptide-transporting ATPase | H2O [cytosol] + ATP [cytosol] + ala-L-asp-L [extracellular] => ADP [cytosol] + Phosphate [cytosol] + H+ [cytosol] + ala-L-asp-L [cytosol] | several | 3.6.3.23, 3.A.1.5.- | 1423815_._3_._peg_._1297 or 1423815_._3_._peg_._1299 or 1423815_._3_._peg_._1298 or 1423815_._3_._peg_._1301 | -
ethanesulfonate transport via ABC system | H2O [cytosol] + ATP [cytosol] + ethanesulfonate [extracellular] => ADP [cytosol] + Phosphate [cytosol] + H+ [cytosol] + ethanesulfonate [cytosol] | several | - | 1423815_._3_._peg_._1214 | -
ATP phosphohydrolase (taurine-importing) | H2O [cytosol] + ATP [cytosol] + Taurine [extracellular] => ADP [cytosol] + Phosphate [cytosol] + H+ [cytosol] + Taurine [cytosol] | several | 3.6.3.36, 3.A.1.17.- | 1423815_._3_._peg_._1214 | -
Gly-Phe ABC transporters | H2O [cytosol] + ATP [cytosol] + Gly-Phe [extracellular] => ADP [cytosol] + Phosphate [cytosol] + H+ [cytosol] + Gly-Phe [cytosol] | several | 3.A.1.5.- | 1423815_._3_._peg_._1297 or 1423815_._3_._peg_._1299 or 1423815_._3_._peg_._1298 or 1423815_._3_._peg_._1301 | -
D-serine transport via proton symport | H+ [extracellular] + D-Serine [extracellular] <=> H+ [cytosol] + D-Serine [cytosol] | several | 2.A.3.1.- | 1423815_._3_._peg_._1655 | -
SERt2 | L-Serine [extracellular] + H+ [extracellular] <=> L-Serine [cytosol] + H+ [cytosol] | several | 2.A.42.-.- | 1423815_._3_._peg_._1655 | -
D-xylose transport in via proton symport | H+ [extracellular] + Xylose [extracellular] <=> H+ [cytosol] + Xylose [cytosol] | several | - | 1423815_._3_._peg_._933 or 1423815_._3_._peg_._1289 | -
D-methionine transport via ABC system | H2O [cytosol] + ATP [cytosol] + D-Methionine [extracellular] => ADP [cytosol] + Phosphate [cytosol] + H+ [cytosol] + D-Methionine [cytosol] | several | 7.4.2.j | (1423815_._3_._peg_._1060 or 1423815_._3_._peg_._1064 or 1423815_._3_._peg_._1065 or 1423815_._3_._peg_._1644 or 1423815_._3_._peg_._729) and 1423815_._3_._peg_._1061 | -
Butyro-betaine ABC transport | H2O [cytosol] + ATP [cytosol] + Butyro-betaine [extracellular] => ADP [cytosol] + Phosphate [cytosol] + H+ [cytosol] + Butyro-betaine [cytosol] | several | - | (1423815_._3_._peg_._313 or 1423815_._3_._peg_._606) and (1423815_._3_._peg_._313 or 1423815_._3_._peg_._607) and (1423815_._3_._peg_._314 or 1423815_._3_._peg_._608) | -
Gly-Cys ABC transporters | H2O [cytosol] + ATP [cytosol] + Gly-Cys [extracellular] => ADP [cytosol] + Phosphate [cytosol] + H+ [cytosol] + Gly-Cys [cytosol] | several | 3.A.1.5.- | 1423815_._3_._peg_._1297 or 1423815_._3_._peg_._1299 or 1423815_._3_._peg_._1298 or 1423815_._3_._peg_._1301 | -
Xanthine ion-coupled transport | H+ [extracellular] + XAN [extracellular] <=> H+ [cytosol] + XAN [cytosol] | several | 2.A.40.-.- | 1423815_._3_._peg_._1988 | -
oligopeptide-transporting ATPase | H2O [cytosol] + ATP [cytosol] + Gly-Gln [extracellular] => ADP [cytosol] + Phosphate [cytosol] + H+ [cytosol] + Gly-Gln [cytosol] | several | 3.6.3.23, 3.A.1.5.- | 1423815_._3_._peg_._1297 or 1423815_._3_._peg_._1299 or 1423815_._3_._peg_._1298 or 1423815_._3_._peg_._1301 | -
D-alanine transport via proton symport | H+ [extracellular] + D-Alanine [extracellular] <=> H+ [cytosol] + D-Alanine [cytosol] | several | 2.A.3.1.- | 1423815_._3_._peg_._1655 or 1423815_._3_._peg_._1655 | -
D-galactose transport in via proton symport | H+ [extracellular] + Galactose [extracellular] <=> H+ [cytosol] + Galactose [cytosol] | several | - | 1423815_._3_._peg_._933 | -
Mg2+-importing ATPase | H2O [cytosol] + ATP [cytosol] + Mg [extracellular] => ADP [cytosol] + Phosphate [cytosol] + H+ [cytosol] + Mg [cytosol] | several | 3.6.3.2, 7.2.2.m | - | -
Na+/malate symporter | L-Malate [extracellular] + Na+ [extracellular] <=> L-Malate [cytosol] + Na+ [cytosol] | several | - | 1423815_._3_._peg_._646 | -
a-ketoglutarate/malate translocator, extracellular | 2-Oxoglutarate [cytosol] + L-Malate [extracellular] <=> 2-Oxoglutarate [extracellular] + L-Malate [cytosol] | several | - | 1423815_._3_._peg_._645 | -
Transport of a-ketoglutarate, extracellular | 2-Oxoglutarate [extracellular] + H+ [extracellular] <=> 2-Oxoglutarate [cytosol] + H+ [cytosol] | several | 2.A.1.6.- | 1423815_._3_._peg_._646 | -
Maltose permease MAL31 | H+ [extracellular] + L-Malate [extracellular] <=> H+ [cytosol] + L-Malate [cytosol] | several | 2.A.56.-.- | 1423815_._3_._peg_._646 | -
L-lactate reversible transport via proton symport | H+ [extracellular] + L-Lactate [extracellular] <=> H+ [cytosol] + L-Lactate [cytosol] | several | - | 1423815_._3_._peg_._2100 | -
Isethionate transport via ABC system | H2O [cytosol] + ATP [cytosol] + Isethionate [extracellular] => ADP [cytosol] + Phosphate [cytosol] + H+ [cytosol] + Isethionate [cytosol] | several | - | 1423815_._3_._peg_._1214 | -
butanesulfonate transport via ABC system | H2O [cytosol] + ATP [cytosol] + butanesulfonate [extracellular] => ADP [cytosol] + Phosphate [cytosol] + H+ [cytosol] + butanesulfonate [cytosol] | several | - | 1423815_._3_._peg_._1214 | -
L-lysine reversible transport via proton symport | L-Lysine [extracellular] + H+ [extracellular] <=> L-Lysine [cytosol] + H+ [cytosol] | several | - | 1423815_._3_._peg_._1642 | -
Glycine betaine transport via ABC system | H2O [cytosol] + ATP [cytosol] + BET [extracellular] => ADP [cytosol] + Phosphate [cytosol] + H+ [cytosol] + BET [cytosol] | several | 3.A.1.12.- | ((1423815_._3_._peg_._313 or 1423815_._3_._peg_._606) and (1423815_._3_._peg_._313 or 1423815_._3_._peg_._607) and (1423815_._3_._peg_._314 or 1423815_._3_._peg_._608)) or (1423815_._3_._peg_._314 or 1423815_._3_._peg_._608) | -
Gly-Try ABC transporters | H2O [cytosol] + ATP [cytosol] + Gly-Tyr [extracellular] => ADP [cytosol] + Phosphate [cytosol] + H+ [cytosol] + Gly-Tyr [cytosol] | several | 3.A.1.5.- | 1423815_._3_._peg_._1297 or 1423815_._3_._peg_._1299 or 1423815_._3_._peg_._1298 or 1423815_._3_._peg_._1301 | -
ATP phosphohydrolase (ferric-ion-transporting) | H2O [cytosol] + ATP [cytosol] + fe3 [extracellular] => ADP [cytosol] + Phosphate [cytosol] + H+ [cytosol] + fe3 [cytosol] | several | 3.6.3.30, 7.2.2.e | - | -
Proton sodium antiport | H+ [cytosol] + Na+ [extracellular] <=> H+ [extracellular] + Na+ [cytosol] | several | - | 1423815_._3_._peg_._2102 or (1423815_._3_._peg_._1614 or 1423815_._3_._peg_._1700 or 1423815_._3_._peg_._1749) or (1423815_._3_._peg_._1614 or 1423815_._3_._peg_._1700 or 1423815_._3_._peg_._1749) | -
Nitrate reductase (Menaquinol-8) | 2 H+ [cytosol] + Nitrate [cytosol] + Menaquinol 8 [cytosol] <=> H2O [cytosol] + 2 H+ [extracellular] + Nitrite [cytosol] + Menaquinone 8 [cytosol] | several | - | 1423815_._3_._peg_._1862 and 1423815_._3_._peg_._1863 and 1423815_._3_._peg_._1864 and 1423815_._3_._peg_._1865 | -
manganese transport in via proton symport | Mn2+ [extracellular] + H+ [extracellular] => Mn2+ [cytosol] + H+ [cytosol] | several | 2.A.55.-.- | 1423815_._3_._peg_._2033 or 1423815_._3_._peg_._2034 or 1423815_._3_._peg_._2117 or 1423815_._3_._peg_._497 | -
Nitrate reductase (Ubiquinol-8) | 2 H+ [cytosol] + Nitrate [cytosol] + Ubiquinol-8 [cytosol] => H2O [cytosol] + 2 H+ [extracellular] + Nitrite [cytosol] + Ubiquinone-8 [cytosol] | several | 1.7.99.4 | 1423815_._3_._peg_._1862 and 1423815_._3_._peg_._1863 and 1423815_._3_._peg_._1864 and 1423815_._3_._peg_._1865 | -
arsenobetaine transport in via ABC system | H2O [cytosol] + ATP [cytosol] + ARSENOBETAINE [extracellular] => ADP [cytosol] + Phosphate [cytosol] + H+ [cytosol] + ARSENOBETAINE [cytosol] | several | - | (1423815_._3_._peg_._313 or 1423815_._3_._peg_._606) and (1423815_._3_._peg_._313 or 1423815_._3_._peg_._607) and (1423815_._3_._peg_._314 or 1423815_._3_._peg_._608) | -
L-methionine S-oxide transport via ABC system | H2O [cytosol] + ATP [cytosol] + L-Methionine S-oxide [extracellular] => ADP [cytosol] + Phosphate [cytosol] + H+ [cytosol] + L-Methionine S-oxide [cytosol] | several | - | (1423815_._3_._peg_._1060 or 1423815_._3_._peg_._1064 or 1423815_._3_._peg_._1065 or 1423815_._3_._peg_._1644 or 1423815_._3_._peg_._729) and 1423815_._3_._peg_._1061 | -
Mercury (Hg+2) ABC transporter | H2O [cytosol] + ATP [cytosol] + Hg2+ [cytosol] => ADP [cytosol] + Phosphate [cytosol] + H+ [cytosol] + Hg2+ [extracellular] | several | - | 1423815_._3_._peg_._2058 or 1423815_._3_._peg_._2122 or 1423815_._3_._peg_._391 or 1423815_._3_._peg_._411 or 1423815_._3_._peg_._744 | -
oligopeptide-transporting ATPase | H2O [cytosol] + ATP [cytosol] + Ala-Leu [extracellular] => ADP [cytosol] + Phosphate [cytosol] + H+ [cytosol] + Ala-Leu [cytosol] | several | 3.6.3.23, 3.A.1.5.- | 1423815_._3_._peg_._1297 or 1423815_._3_._peg_._1299 or 1423815_._3_._peg_._1298 or 1423815_._3_._peg_._1301 | -
cysteate transport via ABC system | H2O [cytosol] + ATP [cytosol] + L-Cysteate [extracellular] => ADP [cytosol] + Phosphate [cytosol] + H+ [cytosol] + L-Cysteate [cytosol] | several | - | 1423815_._3_._peg_._1214 | -
oligopeptide-transporting ATPase | H2O [cytosol] + ATP [cytosol] + gly-asp-L [extracellular] => ADP [cytosol] + Phosphate [cytosol] + H+ [cytosol] + gly-asp-L [cytosol] | several | 3.6.3.23 | 1423815_._3_._peg_._1297 or 1423815_._3_._peg_._1299 or 1423815_._3_._peg_._1298 or 1423815_._3_._peg_._1301 | -
MOPS transport via ABC system | H2O [cytosol] + ATP [cytosol] + MOPS [extracellular] => ADP [cytosol] + Phosphate [cytosol] + H+ [cytosol] + MOPS [cytosol] | several | - | 1423815_._3_._peg_._1214 | -
cytochrome oxidase bd (menaquinol-8: 2 protons) | 0.5 O2 [cytosol] + 2 H+ [cytosol] + Menaquinol 8 [cytosol] => H2O [cytosol] + 2 H+ [extracellular] + Menaquinone 8 [cytosol] | several | - | (1423815_._3_._peg_._2078 or 1423815_._3_._peg_._2285) or 1423815_._3_._peg_._2079 | -
Hypoxanthine ion-coupled transport | H+ [extracellular] + HYXN [extracellular] <=> H+ [cytosol] + HYXN [cytosol] | several | - | 1423815_._3_._peg_._1030 | -
Crotono-betaine ABC transport | H2O [cytosol] + ATP [cytosol] + crotonobetaine [extracellular] => ADP [cytosol] + Phosphate [cytosol] + H+ [cytosol] + crotonobetaine [cytosol] | several | - | (1423815_._3_._peg_._313 or 1423815_._3_._peg_._606) and (1423815_._3_._peg_._313 or 1423815_._3_._peg_._607) and (1423815_._3_._peg_._314 or 1423815_._3_._peg_._608) | -
sulfoacetate transport via ABC system | H2O [cytosol] + ATP [cytosol] + Sulfoacetate [extracellular] => ADP [cytosol] + Phosphate [cytosol] + H+ [cytosol] + Sulfoacetate [cytosol] | several | - | 1423815_._3_._peg_._1214 | -
Dipeptide transport via ABC system (gly-pro-L) | H2O [cytosol] + ATP [cytosol] + gly-pro-L [extracellular] => ADP [cytosol] + Phosphate [cytosol] + H+ [cytosol] + gly-pro-L [cytosol] | several | 3.A.1.5.- | 1423815_._3_._peg_._1297 or 1423815_._3_._peg_._1299 or 1423815_._3_._peg_._1298 or 1423815_._3_._peg_._1301 | -
Gly-Leu ABC transporters | H2O [cytosol] + ATP [cytosol] + Gly-Leu [extracellular] => ADP [cytosol] + Phosphate [cytosol] + H+ [cytosol] + Gly-Leu [cytosol] | several | 3.A.1.5.- | 1423815_._3_._peg_._1297 or 1423815_._3_._peg_._1299 or 1423815_._3_._peg_._1298 or 1423815_._3_._peg_._1301 | -
ABC-type manganese permease complex | H2O [cytosol] + ATP [cytosol] + Mn2+ [extracellular] => ADP [cytosol] + Phosphate [cytosol] + Mn2+ [cytosol] + H+ [cytosol] | several | 3.6.3.35, 3.A.1.15.-, 7.2.2.c | (1423815_._3_._peg_._267 or 1423815_._3_._peg_._268) and (1423815_._3_._peg_._269 or 1423815_._3_._peg_._270) and 1423815_._3_._peg_._272 | -
O2 transport via diffusion | O2 [extracellular] <=> O2 [cytosol] | several | - | - | -
Dipeptide transport via ABC system (gly-glu) | H2O [cytosol] + ATP [cytosol] + gly-glu-L [extracellular] => ADP [cytosol] + Phosphate [cytosol] + H+ [cytosol] + gly-glu-L [cytosol] | several | - | 1423815_._3_._peg_._1297 or 1423815_._3_._peg_._1299 or 1423815_._3_._peg_._1298 or 1423815_._3_._peg_._1301 | -
methanesulfonate transport via ABC system | H2O [cytosol] + ATP [cytosol] + methanesulfonate [extracellular] => ADP [cytosol] + Phosphate [cytosol] + H+ [cytosol] + methanesulfonate [cytosol] | several | - | 1423815_._3_._peg_._1214 | -
oligopeptide-transporting ATPase | H2O [cytosol] + ATP [cytosol] + Ala-Gln [extracellular] => ADP [cytosol] + Phosphate [cytosol] + H+ [cytosol] + Ala-Gln [cytosol] | several | 3.6.3.23, 3.A.1.5.- | 1423815_._3_._peg_._1297 or 1423815_._3_._peg_._1299 or 1423815_._3_._peg_._1298 or 1423815_._3_._peg_._1301 | -
Uracil permease | H+ [extracellular] + Uracil [extracellular] <=> H+ [cytosol] + Uracil [cytosol] | several | 2.A.40.-.- | 1423815_._3_._peg_._1994 | -
ATP phosphohydrolase (polar-amino-acid-importing) | H2O [cytosol] + ATP [cytosol] + L-Glutamine [extracellular] => ADP [cytosol] + Phosphate [cytosol] + L-Glutamine [cytosol] + H+ [cytosol] | several | 3.6.3.21, 7.4.2.1 | 1423815_._3_._peg_._2297 | -
Dipeptide transport via ABC system (met-ala) | H2O [cytosol] + ATP [cytosol] + met-L-ala-L [extracellular] => ADP [cytosol] + Phosphate [cytosol] + H+ [cytosol] + met-L-ala-L [cytosol] | several | 3.A.1.5.- | 1423815_._3_._peg_._1297 or 1423815_._3_._peg_._1299 or 1423815_._3_._peg_._1298 or 1423815_._3_._peg_._1301 | -
Dipeptide transport via ABC system (gly-asn) | H2O [cytosol] + ATP [cytosol] + gly-asn-L [extracellular] => ADP [cytosol] + Phosphate [cytosol] + H+ [cytosol] + gly-asn-L [cytosol] | several | 3.A.1.5.- | 1423815_._3_._peg_._1297 or 1423815_._3_._peg_._1299 or 1423815_._3_._peg_._1298 or 1423815_._3_._peg_._1301 | -
Potassium uptake | K+ [extracellular] <=> K+ [cytosol] | several | 1.A.1.-.- | 1423815_._3_._peg_._285 | -
oligopeptide-transporting ATPase | H2O [cytosol] + ATP [cytosol] + Ala-His [extracellular] => ADP [cytosol] + Phosphate [cytosol] + H+ [cytosol] + Ala-His [cytosol] | several | 3.6.3.23, 3.A.1.5.- | 1423815_._3_._peg_._1297 or 1423815_._3_._peg_._1299 or 1423815_._3_._peg_._1298 or 1423815_._3_._peg_._1301 | -
thiamine transport via ABC system | H2O [cytosol] + ATP [cytosol] + Thiamin [extracellular] => ADP [cytosol] + Phosphate [cytosol] + H+ [cytosol] + Thiamin [cytosol] | several | 7.6.2.p | 1423815_._3_._peg_._1923 | -
CO2 transporter via diffusion | CO2 [extracellular] <=> CO2 [cytosol] | several | - | - | -
Dinucleoside transport (dGTP) | dGTP [extracellular] => dGTP [cytosol] | several | - | - | -
calcium transport in/out via proton antiporter | Ca2+ [extracellular] + H+ [cytosol] => Ca2+ [cytosol] + H+ [extracellular] | several | 2.A.19.-.- | - | -
riboflavin transport in via proton symport | H+ [extracellular] + Riboflavin [extracellular] => H+ [cytosol] + Riboflavin [cytosol] | several | - | - | -
spermidine transport via ABC system | H2O [cytosol] + ATP [cytosol] + Spermidine [extracellular] => ADP [cytosol] + Phosphate [cytosol] + H+ [cytosol] + Spermidine [cytosol] | several | 3.6.3.31 | - | -
nonpolar-amino-acid-transporting ATPase | H2O [cytosol] + ATP [cytosol] + L-Isoleucine [extracellular] => ADP [cytosol] + Phosphate [cytosol] + H+ [cytosol] + L-Isoleucine [cytosol] | several | 3.6.3.22 | - | -
cobalt transport in/out via permease (no H+) | Co2+ [extracellular] => Co2+ [cytosol] | several | - | - | -
sulfate transport in via proton symport | Sulfate [extracellular] + H+ [extracellular] => Sulfate [cytosol] + H+ [cytosol] | several | 2.A.53.-.- | - | -
Octadecanoate transport via proton symport | H+ [extracellular] + ocdca [extracellular] => H+ [cytosol] + ocdca [cytosol] | several | - | - | -
Heme transport via ABC system | H2O [cytosol] + ATP [cytosol] + Heme [extracellular] => ADP [cytosol] + Phosphate [cytosol] + Heme [cytosol] + H+ [cytosol] | several | - | - | -
Pantothenate sodium symporter | PAN [extracellular] + Na+ [extracellular] => PAN [cytosol] + Na+ [cytosol] | several | - | - | -
Menaquinone transport | Menaquinone 7 [extracellular] => Menaquinone 7 [cytosol] | several | - | - | -
NMN permease | Nicotinamide ribonucleotide [extracellular] => Nicotinamide ribonucleotide [cytosol] | several | - | - | -
folate transport via proton simport | H+ [extracellular] + Folate [extracellular] => H+ [cytosol] + Folate [cytosol] | several | - | - | -
chlorideion transport out via diffusion | Cl- [extracellular] => Cl- [cytosol] | several | - | - | -
Cobinamide transport via ABC system | H2O [cytosol] + ATP [cytosol] + Cobinamide [extracellular] => ADP [cytosol] + Phosphate [cytosol] + H+ [cytosol] + Cobinamide [cytosol] | several | 7.6.2.g | - | -
L-tryptophan transport in via proton symport | L-Tryptophan [extracellular] + H+ [extracellular] => L-Tryptophan [cytosol] + H+ [cytosol] | several | 2.A.3.1.- | - | -
Copper transport via ABC system | H2O [cytosol] + ATP [cytosol] + Cu2+ [extracellular] => ADP [cytosol] + Phosphate [cytosol] + Cu2+ [cytosol] + H+ [cytosol] | several | - | 1423815_._3_._peg_._2058 or 1423815_._3_._peg_._2122 or 1423815_._3_._peg_._391 or 1423815_._3_._peg_._411 or 1423815_._3_._peg_._744 | -
Copper-transporting ATPase | H2O [cytosol] + ATP [cytosol] + Cu2+ [cytosol] => ADP [cytosol] + Phosphate [cytosol] + Cu2+ [extracellular] + H+ [cytosol] | several | 3.6.3.-, 3.6.3.4, 3.A.3.-.- | 1423815_._3_._peg_._2058 or 1423815_._3_._peg_._2122 or 1423815_._3_._peg_._391 or 1423815_._3_._peg_._411 or 1423815_._3_._peg_._744 | -

Subsystem: Transport